Cardiolipin Biosynthesis CL(i-14:0/16:0/23:0/25:0) (PW237501)

Organism: Homo sapiens
Category: Metabolic

Description:
Cardiolipin (CL) is an important component of the inner mitochondrial membrane where it constitutes about 20% of the total lipid composition. It is essential for the optimal function of numerous enzymes that are involved in mitochondrial energy metabolism (Wikipedia). Cardiolipin biosynthesis occurs mainly in the mitochondria, but there also exists an alternative synthesis route for CDP-diacylglycerol that takes place in the endoplasmic reticulum. This second route may supplement this pathway. All membrane-localized enzymes are coloured dark green in the image. First, dihydroxyacetone phosphate (or glycerone phosphate) from glycolysis is used by the cytosolic enzyme glycerol-3-phosphate dehydrogenase [NAD(+)] to synthesize sn-glycerol 3-phosphate. Second, the mitochondrial outer membrane enzyme glycerol-3-phosphate acyltransferase esterifies an acyl-group to the sn-1 position of sn-glycerol 3-phosphate to form 1-acyl-sn-glycerol 3-phosphate (lysophosphatidic acid or LPA). Third, the enzyme 1-acyl-sn-glycerol-3-phosphate acyltransferase converts LPA into phosphatidic acid (PA or 1,2-diacyl-sn-glycerol 3-phosphate) by esterifying an acyl-group to the sn-2 position of the glycerol backbone. PA is then transferred to the inner mitochondrial membrane to continue cardiolipin synthesis. Fourth, magnesium-dependent phosphatidate cytidylyltransferase catalyzes the conversion of PA into CDP-diacylglycerol. Fifth, CDP-diacylglycerol--glycerol-3-phosphate 3-phosphatidyltransferase synthesizes phosphatidylglycerophosphate (PGP). Sixth, phosphatidylglycerophosphatase and protein-tyrosine phosphatase dephosphorylates PGP to form phosphatidylglycerol (PG). Last, cardiolipin synthase catalyzes the synthesis of cardiolipin by transferring a phosphatidyl group from a second CDP-diacylglycerol to PG. It requires a divalent metal cation cofactor.

Reactions among these elements:
1. Dihydroxyacetone phosphate + NADH => Glycerol 3-phosphate + NAD; catalyst: Glycerol-3-phosphate dehydrogenase [NAD(+)], cytoplasmic (GPD1)
2. Isotetradecanoyl-CoA + Glycerol 3-phosphate => Coenzyme A + LysoPA(i-14:0/0:0); catalyst: Glycerol-3-phosphate acyltransferase (GPAM)

Proteins:
Glycerol-3-phosphate dehydrogenase [NAD(+)], cytoplasmic (GPD1, P21695); 1-Acyl-sn-glycerol-3-phosphate acyltransferase epsilon (AGPAT5, Q9NUQ2); Phosphatidate cytidylyltransferase 2 (CDS2, O95674); CDP-diacylglycerol--glycerol-3-phosphate 3-phosphatidyltransferase, mitochondrial (PGS1, Q32NB8); Phosphatidylglycerophosphatase and protein-tyrosine phosphatase 1 (PTPMT1, Q8WUK0); Cardiolipin synthase (CRLS1, Q9UJA2); Glycerol-3-phosphate acyltransferase

Genes in the diagram:
GPAM

Metabolites:
Coenzyme A; Cytidine monophosphate; Cytidine triphosphate; Dihydroxyacetone phosphate; Glycerol 3-phosphate; Hydrogen Ion; Isotetradecanoyl-CoA; LysoPA(i-14:0/0:0); NAD; NADH; PG(16:0/16:0); Phosphate; Pyrophosphate; Water

References:
PMID 16678169, PMID 21173190, PMID 22409430, PMID 18238778, PMID 16460752